Glycolysis / Gluconeogenesis in an organism or community that the file does not name
Subsystem of JX_bin_13_pep (JianfengLiu1/Biohydrogen_GEMs_iMeta), a genome-scale metabolic model of an organism or community that the file does not name. It holds 23 reactions and 19 genes.
The model file names no subsystems; reactions are grouped by the subsystem or pathway that their identifiers have in BiGG, VMH, KEGG or MetaCyc, so a group may be only a fragment of its pathway.

- D-Glycerate 2-phosphate <-> H2O + Phosphoenolpyruvate in the cytosol. Enolase (EC 4.2.1.11), no gene assigned.
- ADP + H+ + Phosphoenolpyruvate -> ATP + Pyruvate in the cytosol. Pyruvate kinase (EC 2.7.1.40), encoded by JX_bin_13_GM001018.
- CoA + 2 Oxidized ferredoxin + Pyruvate -> Acetyl-CoA + CO2 + 2 Reduced ferredoxin + H+ in the cytosol. Pyruvate-ferredoxin oxidoreductase (EC 1.2.7.1, 1.2.7.11), encoded by JX_bin_13_GM000302 and JX_bin_13_GM000595.
- ATP + H2O + Pyruvate -> AMP + 2 H+ + Phosphoenolpyruvate + Phosphate in the cytosol. Phosphoenolpyruvate synthase (EC 2.7.9.2), encoded by JX_bin_13_GM001066.
- Beta D glucose 6 phosphate <-> D-Fructose 6-phosphate in the cytosol. Glucose 6 phosphate isomerase (EC 5.3.1.9), encoded by JX_bin_13_GM000744.
- ATP + D-Fructose 6-phosphate -> ADP + D-Fructose 1,6-bisphosphate + H+ in the cytosol. Phosphofructokinase (EC 2.7.1.11), encoded by JX_bin_13_GM000574 or JX_bin_13_GM000955.
- D-Fructose 1,6-bisphosphate <-> Dihydroxyacetone phosphate + Glyceraldehyde 3-phosphate in the cytosol. Fructose-bisphosphate aldolase (EC 4.1.2.13), encoded by JX_bin_13_GM000030.
- Dihydroxyacetone phosphate <-> Glyceraldehyde 3-phosphate in the cytosol. Triose-phosphate isomerase (EC 5.3.1.1), encoded by JX_bin_13_GM000382.
- Glyceraldehyde 3-phosphate + NAD+ + Phosphate <-> 3-Phospho-D-glyceroyl phosphate + H+ + NADH in the cytosol. Glyceraldehyde-3-phosphate dehydrogenase (EC 1.2.1.12, 1.2.1.59), encoded by JX_bin_13_GM001008.
- 3-Phospho-D-glyceroyl phosphate + H+ + NADPH -> Glyceraldehyde 3-phosphate + NADP+ + Phosphate in the cytosol. Glyceraldehyde-3-phosphate dehydrogenase (NAD(P)+) (phosphorylating) (EC 1.2.1.13, 1.2.1.59), encoded by JX_bin_13_GM001008.
- 3-Phospho-D-glycerate + ATP <-> 3-Phospho-D-glyceroyl phosphate + ADP in the cytosol. Phosphoglycerate kinase (EC 2.7.2.3), encoded by JX_bin_13_GM000382.
- D-Glucose 6-phosphate <-> D-Fructose 6-phosphate in the cytosol. Glucose-6-phosphate isomerase (EC 5.3.1.9), encoded by JX_bin_13_GM000744.
- Alpha-D-glucose 6 phosphate <-> D-Fructose 6-phosphate in the cytosol. Glucose-6-phosphateisomerase,glycosome, encoded by JX_bin_13_GM000744.
- D-Glucose (glc__bD_c) <-> D-Glucose (glc__D_c) in the cytosol. Aldose 1-epimerase (glucose), encoded by JX_bin_13_GM000895.
- Alpha D-glucose <-> D-Glucose in the cytosol. GalMr_2, no gene assigned.
- ATP + D-Glucose -> ADP + D-Glucose 6-phosphate + H+ in the cytosol. Hexokinase (D-glucose:ATP) (EC 2.7.1.1, 2.7.1.2), encoded by JX_bin_13_GM000640 or JX_bin_13_GM000695.
- ATP + D-Glucose 1-phosphate + H+ -> ADPglucose + Diphosphate in the cytosol. Glucose-1-phosphate adenylyltransferase (EC 2.7.7.27), encoded by JX_bin_13_GM000304 or JX_bin_13_GM000305.
- ATP + Alpha D-glucose -> ADP + Alpha-D-glucose 6 phosphate + H+ in the cytosol. Glucokinase/hexokinase (glc-A), encoded by JX_bin_13_GM000695.
- D-Glucose 1-phosphate <-> Alpha-D-glucose 6 phosphate in the cytosol. Phosphoglucomutase (EC 5.4.2.2, 5.4.2.5), encoded by JX_bin_13_GM000683.
- GTP + Oxaloacetate -> CO2 + GDP + Phosphoenolpyruvate in the cytosol. Phosphoenolpyruvate carboxykinase (GTP) (EC 4.1.1.32), encoded by JX_bin_13_GM000223.
- D-Glycerate 2-phosphate <-> 3-Phospho-D-glycerate in the cytosol. Phosphoglycerate mutase (EC 5.4.2.1, 5.4.2.11, 5.4.2.12), encoded by JX_bin_13_GM000996.
- Glycogen C6H10O5 -> Branching glycogen in the cytosol. 1,4-alpha-glucan branching enzyme (glycogen -> bglycogen) (EC 2.4.1.18), encoded by JX_bin_13_GM000303.
- Branching glycogen -> Glycogen C6H10O5 in the cytosol. Glycogen debranching enzyme (bglycogen -> glycogen) (EC 2.4.1.18), no gene assigned.

Genes: JX_bin_13_GM000030, JX_bin_13_GM000744, JX_bin_13_GM000895, JX_bin_13_GM001008, JX_bin_13_GM000303, JX_bin_13_GM000304, JX_bin_13_GM000305, JX_bin_13_GM000695, JX_bin_13_GM000640, JX_bin_13_GM000223, JX_bin_13_GM000574, JX_bin_13_GM000955, JX_bin_13_GM000683, JX_bin_13_GM000382, JX_bin_13_GM000996, JX_bin_13_GM000302, JX_bin_13_GM000595, JX_bin_13_GM001066, JX_bin_13_GM001018